Amino sugar and nucleotide sugar metabolism in an organism or community that the file does not name
Subsystem of 2014_05_22_model (marichards/methanococcus), a genome-scale metabolic model of an organism or community that the file does not name. It holds 8 reactions and 5 genes.
The model file names no subsystems; reactions are grouped by the subsystem or pathway that their identifiers have in BiGG, VMH, KEGG or MetaCyc, so a group may be only a fragment of its pathway.

- D-Glucosamine1-phosphate + Acetyl-CoA => H + N-Acetyl-D-glucosamine1-phosphate + CoA in the cytosol. Acetyl-CoA:D-glucosamine-1-phosphate N-acetyltransferase (EC 2.3.1.157), encoded by mmp1076 and mmp1076.
- N-Acetyl-D-glucosamine1-phosphate + UTP <=> PPi + UDP-N-acetylglucosamine in the cytosol. UTP:N-acetyl-alpha-D-glucosamine-1-phosphate uridylyltransferase (EC 2.7.7.23), encoded by mmp1076 and mmp1076.
- UDP-N-acetylglucosamine <=> UDP-N-acetyl-D-galactosamine in the cytosol. UDP-N-acetyl-D-glucosamine 4-epimerase (EC 5.1.3.2, 5.1.3.7), encoded by mmp1090.
- H2O + UDP-N-acetylglucosamine => UDP + N-Acetyl-D-mannosamine in the cytosol. UDP-N-acetyl-D-glucosamine 2-epimerase (EC 3.2.1.183, 5.1.3.14), encoded by mmp0705 or mmp0357.
- UDP-N-acetylglucosamine <=> UDP-N-acetyl-D-mannosamine in the cytosol. UDP-N-acetyl-D-glucosamine 2-epimerase (EC 5.1.3.14), encoded by mmp0705 or mmp0357.
- Phosphoenolpyruvate + UDP-N-acetylglucosamine => H + Phosphate + UDP-N-acetylglucosamine_enolpyruvate in the cytosol. Phosphoenolpyruvate:UDP-N-acetyl-D-glucosamine (EC 2.5.1.7), no gene assigned.
- H + NADPH + UDP-N-acetylglucosamine_enolpyruvate => NADP + UDP-MurNAc in the cytosol. UDP-N-acetylmuramate:NADP+ oxidoreductase (EC 1.1.1.158, 1.3.1.98), no gene assigned.
- D-Glucosamine1-phosphate <=> D-Glucosamine_phosphate in the cytosol. D-Glucosamine 1-phosphate 1,6-phosphomutase (EC 5.4.2.10), encoded by mmp1077.